One subsystem of 2702.173 (emmamglass/ProbioticsAndWomensHealth), a genome-scale metabolic model of Gardnerella vaginalis: 12 reactions and 17 genes.
The model file names no subsystems; reactions are grouped by the subsystem or pathway that their identifiers have in BiGG, VMH, KEGG or MetaCyc, so a group may be only a fragment of its pathway.
The model names genes by KEGG entries, such as gva:HMPREF0424_0465. These are probably homologs, not this organism's own genes.

- L-Aspartate <=> D-Aspartate in the cytosol. Aspartate Racemase (EC 5.1.1.13), encoded by gva:HMPREF0424_0465.
- H2O + L-Glutamine => NH3 + L-Glutamate in the cytosol. GLUN (EC 3.5.1.2, 3.5.1.38, 6.3.5.4), encoded by gva:HMPREF0424_0917 or gva:HMPREF0424_0918 or haxi:HAALTHF_04080n.
- NADP + 2 L-Glutamate <=> NADPH + 2-Oxoglutarate + L-Glutamine + H+ in the cytosol. GOGAT (EC 1.4.1.13), encoded by dms:E8L03_11935 or mcg:GL4_3123.
- H2O + NADP + L-Glutamate <=> NADPH + NH3 + 2-Oxoglutarate + H+ in the cytosol. Glutamate Dehydrogenase 2 (EC 1.4.1.3, 1.4.1.4), encoded by dms:E8L03_11935 or mcg:GL4_3123.
- 2-Oxoglutarate + L-Alanine <=> Pyruvate + L-Glutamate in the cytosol. ALT (EC 2.6.1.2), encoded by gva:HMPREF0424_0819 or gva:HMPREF0424_1311.
- ATP + NH3 + L-Glutamate => ADP + Phosphate + L-Glutamine + H+ in the cytosol. Glutamate-Ammonia Ligase (EC 6.3.1.2), encoded by gva:HMPREF0424_1112 or gva:HMPREF0424_1140.
- H2O + ATP + L-Aspartate + L-Glutamine => PPi + AMP + L-Glutamate + 2 H+ + L-Asparagine in the cytosol. AS (EC 6.3.5.4), encoded by gva:HMPREF0424_0474.
- 2-Oxoglutarate + L-Aspartate <=> L-Glutamate + Oxaloacetate in the cytosol. 2-oxoglutarate-glutamate aminotransferase (EC 2.6.1.1), encoded by gva:HMPREF0424_1220.
- L-Glutamine + D-fructose-6-phosphate <=> L-Glutamate + D-Glucosamine phosphate in the cytosol. Glucosamine--Fructose-6-Phosphate Aminotransferase (Isomerizing) (EC 2.6.1.16), encoded by gva:HMPREF0424_1065.
- L-Asparagine + H2O => NH3 + L-Aspartate in the cytosol. ASNN (EC 3.5.1.1, 3.5.1.38), encoded by frc:KX01_641.
- Citrulline + ATP + L-Aspartate => PPi + AMP + 2 H+ + L-Argininosuccinate in the cytosol. ARGSS (EC 6.3.4.5), encoded by gva:HMPREF0424_0674.
- L-Argininosuccinate <=> L-Arginine + Fumarate in the cytosol. 2-(Nomega-L-arginino)succinate arginine-lyase (fumarate-forming) (EC 4.3.2.1), encoded by gva:HMPREF0424_0675 or cbol:CGC65_22565.

Subsystem: Alanine, aspartate and glutamate metabolism